SRR9220252.asm1 (Gibbons-Lab/2021_microbiome_course_data): Carbohydrates and related molecules
Organism: an organism or community that the file does not name
9 reactions and 5 genes.
The model file names no subsystems; reactions are grouped by the subsystem or pathway that their identifiers have in BiGG, VMH, KEGG or MetaCyc, so a group may be only a fragment of its pathway.

1. Aldehyde dehydrogenase  propanal  NAD
   H2O + Nicotinamide adenine dinucleotide + Propanal => 2 H+ + Nicotinamide adenine dinucleotide - reduced + Propionate (n-C3:0)  (cytosol)
   Genes: k141_74_131

2. Aldehyde dehydrogenase  aminoacetaldehyde  NAD
   Aminoacetaldehyde C2H5NO + H2O + Nicotinamide adenine dinucleotide => Glycine + 2 H+ + Nicotinamide adenine dinucleotide - reduced  (cytosol)
   Genes: k141_74_131

3. Aldehyde dehydrogenase  methylmalonate semialdehyde  NAD
   H2O + S Methylmalonate semialdehyde + Nicotinamide adenine dinucleotide => 2 H+ + Methylmalonate + Nicotinamide adenine dinucleotide - reduced  (cytosol)
   Genes: k141_74_131

4. Aldehyde dehydrogenase  hexanal  NAD, EC 1.2.1.3, 1.2.1.36, 1.2.1.48, 1.2.1.5
   H2O + Hexanal + Nicotinamide adenine dinucleotide => 2 H+ + Hexanoate (n-C6:0) + Nicotinamide adenine dinucleotide - reduced  (cytosol)
   Genes: k141_74_131

5. Arabinose reductase, EC 1.1.1.2, 1.1.1.21
   L-Arabinose + H+ + Nicotinamide adenine dinucleotide phosphate - reduced <=> L Arabinitol + Nicotinamide adenine dinucleotide phosphate  (cytosol)
   Genes: k141_37_50

6. Alpha N arabinofuranosidase
   Alpha L Arabinan + 3 H2O => 3 L-Arabinose  (extracellular space)
   Genes: k141_14_12

7. Methyl cis aconitase
   2-Methylcitrate <=> Methylisocitrate  (cytosol)

8. Maltodextrin glucosidase  dextrin
   Dextrin + 2 H2O => 2 D-Glucose  (cytosol)
   Genes: k141_32_59

9. Tartrate decarboxylase, EC 4.1.1.73
   H+ + L-tartrate => CO2 + (R)-Glycerate  (cytosol)
   Genes: k141_73_50